A KEGG organism pathway
Organism: Amedibacterium intestinale 9CBEGH2 (Prokaryotes > Bacteria > other Bacillota > Amedibacterium)
The steps and any description are KEGG's general ones. This genome's genes are matched to them by orthology.

## Reactions
* Cys-Gly => Glycine + L-Cysteine. Cys-Gly + H2O <=> L-Cysteine + Glycine (R00899, EC 3.4.11.1). Catalysed by leucyl aminopeptidase: pepA (A9CBEGH2_20740).
* R-S-Cysteinylglycine => S-Substituted L-cysteine + Glycine. R-S-Cysteinylglycine + H2O <=> S-Substituted L-cysteine + Glycine (R04951, EC 3.4.11.1). Catalysed by leucyl aminopeptidase: pepA.
* NADP+ => NADPH. 6-Phospho-D-gluconate + NADP+ <=> D-Ribulose 5-phosphate + CO2 + NADPH + H+ (R01528, EC 1.1.1.44). Catalysed by 6-phosphogluconate dehydrogenase: gnd (A9CBEGH2_15000).
* NADP+ => NADPH. beta-D-Glucose 6-phosphate + NADP+ <=> D-Glucono-1,5-lactone 6-phosphate + NADPH + H+ (R02736, EC 1.1.1.363, 1.1.1.49). Catalysed by glucose-6-phosphate 1-dehydrogenase: zwf (A9CBEGH2_14990).

The pathway described above: Glutathione metabolism - Amedibacterium intestinale 9CBEGH2
KEGG pathway absi00480
Class: Metabolism > Metabolism of other amino acids
